One subsystem of iMS837_LA_annotated (SBGlab/GEM-Synechococcus-elongatus-PCC-7942-iMS837), a genome-scale metabolic model of Synechococcus elongatus PCC 7942 = FACHB-805: 14 reactions and 6 genes.
The model file names no subsystems; reactions are grouped by the subsystem or pathway that their identifiers have in BiGG, VMH, KEGG or MetaCyc, so a group may be only a fragment of its pathway.

- 2 Undecaprenyl-diphospho-N-acetylmuramoyl-(N-acetylglucosamine)-L-ala-D-glu-meso-2,6-diaminopimeloyl-D-ala-D-ala [cytosol] -> 2 H+ [cytosol] + Two linked disacharide pentapeptide murein units (uncrosslinked, middle of chain) [periplasm] + 2 di-trans,poly-cis-Undecaprenyl diphosphate [cytosol]. Murein polymerizing transglycosylase, encoded by Synpcc7942_2041 and Synpcc7942_2000.
- Two linked disacharide pentapeptide murein units (uncrosslinked, middle of chain) [periplasm] + Undecaprenyl-diphospho-N-acetylmuramoyl-(N-acetylglucosamine)-L-ala-D-glu-meso-2,6-diaminopimeloyl-D-ala-D-ala [cytosol] -> H+ [cytosol] + Three linked disacharide pentapeptide murein units (uncrosslinked, middle of chain) [periplasm] + di-trans,poly-cis-Undecaprenyl diphosphate [cytosol]. Murein polymerizing transglycosylase 2 (three linked units), encoded by Synpcc7942_2041 and Synpcc7942_2000.
- Three linked disacharide pentapeptide murein units (uncrosslinked, middle of chain) -> 2 D-Alanine + Three disacharide linked murein units (pentapeptide crosslinked tetrapeptide (A2pm->D-ala) tetrapeptide corsslinked tetrapeptide (A2pm->D-ala)) (middle of chain) in the periplasm. Murein crosslinking transpeptidase 1A:(A2pm->D-ala) (periplasm), encoded by Synpcc7942_0482 or Synpcc7942_0580.
- H2O + Three disacharide linked murein units (pentapeptide crosslinked tetrapeptide (A2pm->D-ala) tetrapeptide corsslinked tetrapeptide (A2pm->D-ala)) (middle of chain) -> D-Alanine + Three disacharide linked murein units (tetrapeptide crosslinked tetrapeptide (A2pm->D-ala) & tetrapeptide corsslinked tetrapeptide (A2pm->D-ala)) (middle of chain) in the periplasm. Murein D,D-carboxypeptidase (murein5px4px4p) (periplasm) (EC 3.4.16.4), encoded by Synpcc7942_1672 or Synpcc7942_1934.
- Two linked disacharide pentapeptide murein units (uncrosslinked, middle of chain) -> D-Alanine + Two disacharide linked murein units, pentapeptide crosslinked tetrapeptide (A2pm->D-ala) (middle of chain) in the periplasm. Murein crosslinking transpeptidase 1A:(A2pm->D-ala) (periplasm), encoded by Synpcc7942_0482 or Synpcc7942_0580.
- H2O + Two disacharide linked murein units, pentapeptide crosslinked tetrapeptide (A2pm->D-ala) (middle of chain) -> D-Alanine + Two disacharide linked murein units, tetrapeptide corsslinked tetrapeptide (A2pm->D-ala) (middle of chain) in the periplasm. Murein D,D-carboxypeptidase (murein5px4p) (periplasm) (EC 3.4.16.4), encoded by Synpcc7942_1672 or Synpcc7942_1934.
- H2O + Two disacharide linked murein units, pentapeptide crosslinked tetrapeptide (A2pm->D-ala) (middle of chain) -> D-Alanyl-D-alanine + Two disacharide linked murein units, tripeptide crosslinked tetrapeptide (A2pm->D-ala) (middle of chain) in the periplasm. Murein L,D-carboxypeptidase (murein5px4p) (periplasm) (EC 3.4.17.13), no gene assigned.
- Two linked disacharide pentapeptide murein units (uncrosslinked, middle of chain) -> D-Alanyl-D-alanine + Two disacharide linked murein units, pentapeptide corsslinked tripeptide (A2pm->A2pm) (middle of chain) in the periplasm. Murein crosslinking transpeptidase 1B:(A2pm->A2pm) (periplasm), encoded by Synpcc7942_0482 or Synpcc7942_0580.
- H2O + Two linked disacharide pentapeptide murein units (uncrosslinked, middle of chain) -> D-Alanine + Two linked disacharide pentapeptide and tetrapeptide murein units (uncrosslinked, middle of chain) in the periplasm. Murein D,D-carboxypeptidase (murein5p5p) (periplasm) (EC 3.4.16.4), encoded by Synpcc7942_1672 or Synpcc7942_1934.
- H2O + Two linked disacharide pentapeptide and tetrapeptide murein units (uncrosslinked, middle of chain) -> D-Alanine + Two linked disacharide tetrapeptide murein units (uncrosslinked, middle of chain) in the periplasm. Murein D,D-carboxypeptidase (murein5p4p) (periplasm) (EC 3.4.16.4), encoded by Synpcc7942_1672 or Synpcc7942_1934.
- H2O + Two linked disacharide tetrapeptide murein units (uncrosslinked, middle of chain) -> D-Alanine + Two linked disacharide tetrapeptide and tripeptide murein units (uncrosslinked, middle of chain) in the periplasm. Murein L,D-carboxypeptidase (murein4p4p) (periplasm) (EC 3.4.17.13), no gene assigned.
- H2O + Two linked disacharide tetrapeptide and tripeptide murein units (uncrosslinked, middle of chain) -> D-Alanine + Two linked disacharide tripeptide murein units (uncrosslinked, middle of chain) in the periplasm. Murein L,D-carboxypeptidase (murein4p3p) (periplasm) (EC 3.4.17.13), no gene assigned.
- H2O + Two linked disacharide pentapeptide murein units (uncrosslinked, middle of chain) -> D-Alanyl-D-alanine + Two linked disacharide pentapeptide and tripeptide murein units (uncrosslinked, middle of chain) in the periplasm. Murein L,D-carboxypeptidase (murein5p5p) (periplasm) (EC 3.4.17.13), no gene assigned.
- H2O + Two linked disacharide pentapeptide and tripeptide murein units (uncrosslinked, middle of chain) -> D-Alanine + Two linked disacharide tetrapeptide and tripeptide murein units (uncrosslinked, middle of chain) in the periplasm. Murein D,D-carboxypeptidase (murein5p3p) (periplasm) (EC 3.4.16.4), encoded by Synpcc7942_1672 or Synpcc7942_1934.

Subsystem: Murein Biosynthesis